flavonoid biosynthesis (in equisetum) in Zea mays
Subsystem of Evidenced-Zma-Model_SEED_model (cropsinsilico/tissue-specific-FBA-models), a genome-scale metabolic model of Zea mays. It holds 3 reactions and 4 genes.
The model file names no subsystems; reactions are grouped by the subsystem or pathway that their identifiers have in BiGG, VMH, KEGG or MetaCyc, so a group may be only a fragment of its pathway.

1. Naringenin chalcone isomerase, EC 5.5.1.6
   Isosalipurpol <-> 4',5,7-trihydroxyflavan-4-one  (cytosol_0)
   Genes: GRMZM2G119186_T01.CDS or GRMZM2G155329_T01.CDS or GRMZM2G119186_T02.CDS or GRMZM2G155329_T02.CDS

2. Naringenin chalcone isomerase, EC 5.5.1.6
   Isosalipurpol -> 4',5,7-trihydroxyflavan-4-one  (nucleus_0)
   Genes: GRMZM2G119186_T01.CDS or GRMZM2G155329_T01.CDS or GRMZM2G119186_T02.CDS or GRMZM2G155329_T02.CDS

3. Naringenin chalcone isomerase, EC 5.5.1.6
   Isosalipurpol -> 4',5,7-trihydroxyflavan-4-one  (endoplasmic_Reticulum_0)
   Genes: GRMZM2G119186_T01.CDS or GRMZM2G155329_T01.CDS or GRMZM2G119186_T02.CDS or GRMZM2G155329_T02.CDS

Genes: GRMZM2G119186_T01.CDS, GRMZM2G155329_T01.CDS, GRMZM2G119186_T02.CDS, GRMZM2G155329_T02.CDS